Pathway: Fatty acid metabolism - Jeotgalibaca ciconiae
KEGG pathway jeh01212
Organism: Jeotgalibaca ciconiae (Prokaryotes > Bacteria > Bacilli > Jeotgalibaca)
Derived from the reference map by orthology, which does not show that the pathway is active here.
Class: Pathway map

Fatty acid biosynthesis, elongation (module M00083, complete in this genome)
1) Acetyl-[acyl-carrier protein] + Malonyl-[acyl-carrier protein] => Acetoacetyl-[acp]. Acetyl-[acyl-carrier protein] + Malonyl-[acyl-carrier protein] <=> Acetoacetyl-[acp] + CO2 + Acyl-carrier protein (R04355, EC 2.3.1.179). Catalysed by 3-oxoacyl-[acyl-carrier-protein] synthase II: fabF (EJN90_12935).
2) Acetoacetyl-[acp] => (3R)-3-Hydroxybutanoyl-[acyl-carrier protein]. (3R)-3-Hydroxybutanoyl-[acyl-carrier protein] + NADP+ <=> Acetoacetyl-[acp] + NADPH + H+ (R04533, EC 1.1.1.100). Catalysed by 3-oxoacyl-[acyl-carrier protein] reductase: EJN90_00085, EJN90_00105, EJN90_01370, EJN90_11835, fabG (EJN90_12940), EJN90_13660, EJN90_13680.
3) (3R)-3-Hydroxybutanoyl-[acyl-carrier protein] => But-2-enoyl-[acyl-carrier protein]. (3R)-3-Hydroxybutanoyl-[acyl-carrier protein] <=> But-2-enoyl-[acyl-carrier protein] + H2O (R04428, EC 4.2.1.59). Catalysed by 3-hydroxyacyl-[acyl-carrier-protein] dehydratase: fabZ (EJN90_12925).
4) But-2-enoyl-[acyl-carrier protein] => Butyryl-[acp]. Butyryl-[acp] + NAD+ <=> But-2-enoyl-[acyl-carrier protein] + NADH + H+ (R04429, EC 1.3.1.9). Catalysed by enoyl-[acyl-carrier protein] reductase / trans-2-enoyl-CoA reductase (NAD+): EJN90_04745; enoyl-[acyl-carrier protein] reductase II: fabK (EJN90_12950).
5) Butyryl-[acp] + Malonyl-[acyl-carrier protein] => 3-Oxohexanoyl-[acp]. Butyryl-[acp] + Malonyl-[acyl-carrier protein] <=> 3-Oxohexanoyl-[acp] + CO2 + Acyl-carrier protein (R04952, EC 2.3.1.179). Catalysed by 3-oxoacyl-[acyl-carrier-protein] synthase II: fabF.
6) 3-Oxohexanoyl-[acp] => (3R)-3-Hydroxyhexanoyl-[acyl-carrier protein]. (3R)-3-Hydroxyhexanoyl-[acyl-carrier protein] + NADP+ <=> 3-Oxohexanoyl-[acp] + NADPH + H+ (R04953, EC 1.1.1.100). Catalysed by 3-oxoacyl-[acyl-carrier protein] reductase: EJN90_00085, EJN90_00105, EJN90_01370, EJN90_11835, fabG, EJN90_13660, EJN90_13680.
7) (3R)-3-Hydroxyhexanoyl-[acyl-carrier protein] => trans-Hex-2-enoyl-[acp]. (3R)-3-Hydroxyhexanoyl-[acyl-carrier protein] <=> trans-Hex-2-enoyl-[acp] + H2O (R04954, EC 4.2.1.59). Catalysed by 3-hydroxyacyl-[acyl-carrier-protein] dehydratase: fabZ.
8) trans-Hex-2-enoyl-[acp] => Hexanoyl-[acp]. Hexanoyl-[acp] + NAD+ <=> trans-Hex-2-enoyl-[acp] + NADH + H+ (R04955, EC 1.3.1.9). Catalysed by enoyl-[acyl-carrier protein] reductase / trans-2-enoyl-CoA reductase (NAD+): EJN90_04745; enoyl-[acyl-carrier protein] reductase II: fabK.
9) Hexanoyl-[acp] + Malonyl-[acyl-carrier protein] => 3-Oxooctanoyl-[acp]. Hexanoyl-[acp] + Malonyl-[acyl-carrier protein] <=> 3-Oxooctanoyl-[acp] + CO2 + Acyl-carrier protein (R04957, EC 2.3.1.179). Catalysed by 3-oxoacyl-[acyl-carrier-protein] synthase II: fabF.
10) 3-Oxooctanoyl-[acp] => (3R)-3-Hydroxyoctanoyl-[acyl-carrier protein]. (3R)-3-Hydroxyoctanoyl-[acyl-carrier protein] + NADP+ <=> 3-Oxooctanoyl-[acp] + NADPH + H+ (R04536, EC 1.1.1.100). Catalysed by 3-oxoacyl-[acyl-carrier protein] reductase: EJN90_00085, EJN90_00105, EJN90_01370, EJN90_11835, fabG, EJN90_13660, EJN90_13680.
11) (3R)-3-Hydroxyoctanoyl-[acyl-carrier protein] => trans-Oct-2-enoyl-[acp]. (3R)-3-Hydroxyoctanoyl-[acyl-carrier protein] <=> trans-Oct-2-enoyl-[acp] + H2O (R04537, EC 4.2.1.59). Catalysed by 3-hydroxyacyl-[acyl-carrier-protein] dehydratase: fabZ.
12) trans-Oct-2-enoyl-[acp] => Octanoyl-[acp]. Octanoyl-[acp] + NAD+ <=> trans-Oct-2-enoyl-[acp] + NADH + H+ (R04958, EC 1.3.1.9). Catalysed by enoyl-[acyl-carrier protein] reductase / trans-2-enoyl-CoA reductase (NAD+): EJN90_04745; enoyl-[acyl-carrier protein] reductase II: fabK.
13) Octanoyl-[acp] + Malonyl-[acyl-carrier protein] => 3-Oxodecanoyl-[acp]. Octanoyl-[acp] + Malonyl-[acyl-carrier protein] <=> 3-Oxodecanoyl-[acp] + CO2 + Acyl-carrier protein (R04960, EC 2.3.1.179). Catalysed by 3-oxoacyl-[acyl-carrier-protein] synthase II: fabF.
14) 3-Oxodecanoyl-[acp] => (3R)-3-Hydroxydecanoyl-[acyl-carrier protein]. (3R)-3-Hydroxydecanoyl-[acyl-carrier protein] + NADP+ <=> 3-Oxodecanoyl-[acp] + NADPH (R04534, EC 1.1.1.100). Catalysed by 3-oxoacyl-[acyl-carrier protein] reductase: EJN90_00085, EJN90_00105, EJN90_01370, EJN90_11835, fabG, EJN90_13660, EJN90_13680.
15) (3R)-3-Hydroxydecanoyl-[acyl-carrier protein] => trans-Dec-2-enoyl-[acp]. (3R)-3-Hydroxydecanoyl-[acyl-carrier protein] <=> trans-Dec-2-enoyl-[acp] + H2O (R04535, EC 4.2.1.59). Catalysed by 3-hydroxyacyl-[acyl-carrier-protein] dehydratase: fabZ.
16) trans-Dec-2-enoyl-[acp] => Decanoyl-[acp]. Decanoyl-[acp] + NAD+ <=> trans-Dec-2-enoyl-[acp] + NADH + H+ (R04961, EC 1.3.1.9). Catalysed by enoyl-[acyl-carrier protein] reductase / trans-2-enoyl-CoA reductase (NAD+): EJN90_04745; enoyl-[acyl-carrier protein] reductase II: fabK.
17) Decanoyl-[acp] + Malonyl-[acyl-carrier protein] => 3-Oxododecanoyl-[acp]. Decanoyl-[acp] + Malonyl-[acyl-carrier protein] <=> 3-Oxododecanoyl-[acp] + CO2 + Acyl-carrier protein (R04963, EC 2.3.1.179). Catalysed by 3-oxoacyl-[acyl-carrier-protein] synthase II: fabF.
18) 3-Oxododecanoyl-[acp] => (3R)-3-Hydroxydodecanoyl-[acyl-carrier protein]. (3R)-3-Hydroxydodecanoyl-[acyl-carrier protein] + NADP+ <=> 3-Oxododecanoyl-[acp] + NADPH + H+ (R04964, EC 1.1.1.100). Catalysed by 3-oxoacyl-[acyl-carrier protein] reductase: EJN90_00085, EJN90_00105, EJN90_01370, EJN90_11835, fabG, EJN90_13660, EJN90_13680.
19) (3R)-3-Hydroxydodecanoyl-[acyl-carrier protein] => trans-Dodec-2-enoyl-[acp]. (3R)-3-Hydroxydodecanoyl-[acyl-carrier protein] <=> trans-Dodec-2-enoyl-[acp] + H2O (R04965, EC 4.2.1.59). Catalysed by 3-hydroxyacyl-[acyl-carrier-protein] dehydratase: fabZ.
20) trans-Dodec-2-enoyl-[acp] => Dodecanoyl-[acyl-carrier protein]. Dodecanoyl-[acyl-carrier protein] + NAD+ <=> trans-Dodec-2-enoyl-[acp] + NADH + H+ (R04724, EC 1.3.1.9). Catalysed by enoyl-[acyl-carrier protein] reductase / trans-2-enoyl-CoA reductase (NAD+): EJN90_04745; enoyl-[acyl-carrier protein] reductase II: fabK.
21) Dodecanoyl-[acyl-carrier protein] + Malonyl-[acyl-carrier protein] => 3-Oxotetradecanoyl-[acp]. Dodecanoyl-[acyl-carrier protein] + Malonyl-[acyl-carrier protein] <=> 3-Oxotetradecanoyl-[acp] + CO2 + Acyl-carrier protein (R04726, EC 2.3.1.179). Catalysed by 3-oxoacyl-[acyl-carrier-protein] synthase II: fabF.
22) 3-Oxotetradecanoyl-[acp] => (3R)-3-Hydroxytetradecanoyl-[acyl-carrier protein]. (3R)-3-Hydroxytetradecanoyl-[acyl-carrier protein] + NADP+ <=> 3-Oxotetradecanoyl-[acp] + NADPH + H+ (R04566, EC 1.1.1.100). Catalysed by 3-oxoacyl-[acyl-carrier protein] reductase: EJN90_00085, EJN90_00105, EJN90_01370, EJN90_11835, fabG, EJN90_13660, EJN90_13680.
23) (3R)-3-Hydroxytetradecanoyl-[acyl-carrier protein] => trans-Tetradec-2-enoyl-[acp]. (3R)-3-Hydroxytetradecanoyl-[acyl-carrier protein] <=> trans-Tetradec-2-enoyl-[acp] + H2O (R04568, EC 4.2.1.59). Catalysed by 3-hydroxyacyl-[acyl-carrier-protein] dehydratase: fabZ.
24) trans-Tetradec-2-enoyl-[acp] => Tetradecanoyl-[acp]. Tetradecanoyl-[acp] + NAD+ <=> trans-Tetradec-2-enoyl-[acp] + NADH + H+ (R04966, EC 1.3.1.9). Catalysed by enoyl-[acyl-carrier protein] reductase / trans-2-enoyl-CoA reductase (NAD+): EJN90_04745; enoyl-[acyl-carrier protein] reductase II: fabK.
25) Tetradecanoyl-[acp] + Malonyl-[acyl-carrier protein] => 3-Oxohexadecanoyl-[acp]. Tetradecanoyl-[acp] + Malonyl-[acyl-carrier protein] <=> 3-Oxohexadecanoyl-[acp] + CO2 + Acyl-carrier protein (R04968, EC 2.3.1.179). Catalysed by 3-oxoacyl-[acyl-carrier-protein] synthase II: fabF.
26) 3-Oxohexadecanoyl-[acp] => (3R)-3-Hydroxypalmitoyl-[acyl-carrier protein]. (3R)-3-Hydroxypalmitoyl-[acyl-carrier protein] + NADP+ <=> 3-Oxohexadecanoyl-[acp] + NADPH + H+ (R04543, EC 1.1.1.100). Catalysed by 3-oxoacyl-[acyl-carrier protein] reductase: EJN90_00085, EJN90_00105, EJN90_01370, EJN90_11835, fabG, EJN90_13660, EJN90_13680.
27) (3R)-3-Hydroxypalmitoyl-[acyl-carrier protein] => trans-Hexadec-2-enoyl-[acp]. (3R)-3-Hydroxypalmitoyl-[acyl-carrier protein] <=> trans-Hexadec-2-enoyl-[acp] + H2O (R04544, EC 4.2.1.59). Catalysed by 3-hydroxyacyl-[acyl-carrier-protein] dehydratase: fabZ.
28) trans-Hexadec-2-enoyl-[acp] => Hexadecanoyl-[acp]. Hexadecanoyl-[acp] + NAD+ <=> trans-Hexadec-2-enoyl-[acp] + NADH + H+ (R04969, EC 1.3.1.9). Catalysed by enoyl-[acyl-carrier protein] reductase / trans-2-enoyl-CoA reductase (NAD+): EJN90_04745; enoyl-[acyl-carrier protein] reductase II: fabK.

Fatty acid biosynthesis, initiation (module M00082, complete in this genome)
1) Acetyl-CoA => Malonyl-CoA. ATP + Acetyl-CoA + HCO3- <=> ADP + Orthophosphate + Malonyl-CoA (R00742, EC 6.4.1.2). Catalysed by acetyl-CoA carboxylase, biotin carboxylase subunit: EJN90_12920; acetyl-CoA carboxylase carboxyl transferase subunit alpha: accA (EJN90_12910); acetyl-CoA carboxylase carboxyl transferase subunit beta: EJN90_12915; acetyl-CoA carboxylase biotin carboxyl carrier protein: accB (EJN90_12930).
2) Malonyl-CoA => Malonyl-[acyl-carrier protein]. Malonyl-CoA + Acyl-carrier protein <=> CoA + Malonyl-[acyl-carrier protein] (R01626, EC 2.3.1.39). Catalysed by [acyl-carrier-protein] S-malonyltransferase: fabD (EJN90_12945).
3) From the substrate of step 1: Acetyl-CoA => Acetyl-[acyl-carrier protein]. Reaction R01624. No gene is listed for this step.
4) Acetyl-[acyl-carrier protein] + Malonyl-[acyl-carrier protein] => Acetoacetyl-[acp]. Reaction R04355 (fabF), as in step 1 of module M00083.
Alternative to steps 3-4: Acetyl-CoA + Malonyl-[acyl-carrier protein] => Acetoacetyl-[acp]. Acetyl-CoA + Malonyl-[acyl-carrier protein] <=> Acetoacetyl-[acp] + CoA + CO2 (R10707, EC 2.3.1.180). Catalysed by 3-oxoacyl-[acyl-carrier-protein] synthase III: EJN90_12960.

Further reactions
3-Oxohexanoyl-CoA <=> Butanoyl-CoA + Acetyl-CoA. Acetyl-CoA + Butanoyl-CoA <=> CoA + 3-Oxohexanoyl-CoA (R01177, EC 2.3.1.9). Catalysed by acetyl-CoA C-acetyltransferase: EJN90_01715.
Acetoacetyl-CoA <=> Acetyl-CoA. 2 Acetyl-CoA <=> CoA + Acetoacetyl-CoA (R00238, EC 2.3.1.9). Catalysed by acetyl-CoA C-acetyltransferase: EJN90_01715.
Hexadecanoyl-[acp] => 3-Oxostearoyl-[acp]. Hexadecanoyl-[acp] + Malonyl-[acyl-carrier protein] <=> 3-Oxostearoyl-[acp] + Acyl-carrier protein + CO2 (R07762, EC 2.3.1.179). Catalysed by 3-oxoacyl-[acyl-carrier-protein] synthase II: fabF.
3-Oxostearoyl-[acp] => (3R)-3-Hydroxyoctadecanoyl-[acyl-carrier protein]. 3-Oxostearoyl-[acp] + NADPH + H+ <=> (3R)-3-Hydroxyoctadecanoyl-[acyl-carrier protein] + NADP+ (R07763, EC 1.1.1.100). Catalysed by 3-oxoacyl-[acyl-carrier protein] reductase: EJN90_00085, EJN90_00105, EJN90_01370, EJN90_11835, fabG, EJN90_13660, EJN90_13680.
(3R)-3-Hydroxyoctadecanoyl-[acyl-carrier protein] => (2E)-Octadecenoyl-[acp]. (3R)-3-Hydroxyoctadecanoyl-[acyl-carrier protein] <=> (2E)-Octadecenoyl-[acp] + H2O (R07764, EC 2.3.1.-, 4.2.1.-). Catalysed by 3-hydroxyacyl-[acyl-carrier-protein] dehydratase: fabZ.
(2E)-Octadecenoyl-[acp] => Octadecanoyl-[acyl-carrier protein]. (2E)-Octadecenoyl-[acp] + NADH + H+ <=> Octadecanoyl-[acyl-carrier protein] + NAD+ (R07765, EC 1.3.1.9). Catalysed by enoyl-[acyl-carrier protein] reductase II: fabK.

Modules complete in this genome
Fatty acid biosynthesis, initiation (M00082)
Fatty acid biosynthesis, elongation (M00083)
